Fructose and mannose metabolism in Helicobacter pylori XZ274
Subsystem of Path2Models BMID000000142332, a genome-scale metabolic model of Helicobacter pylori XZ274. It holds 10 reactions and 7 genes.
The model assigns no subsystems; reactions are grouped by the KEGG pathway of their KEGG reaction, so a group may be only a fragment of its pathway. Arrows are two-way because the pipeline did not curate directions.

1. D-fructose-1,6-bisphosphate D-glyceraldehyde-3-phosphate-lyase (glycerone-phosphate-forming) (MNXR2184_i), EC 4.1.2.13
   D-fructofuranose 1,6-bisphosphate(4-) <=> D-glyceraldehyde 3-phosphate + glycerone phosphate  (intracellular)
   Genes: MWE_0250

2. D-glyceraldehyde-3-phosphate aldose-ketose-isomerase (MNXR5115_i), EC 5.3.1.1
   glycerone phosphate <=> D-glyceraldehyde 3-phosphate  (intracellular)
   Genes: MWE_0268

3. D-Fructose 1-phosphate D-glyceraldehyde-3-phosphate-lyase (MNXR2185_i), EC 4.1.2.13
   D-glyceraldehyde + glycerone phosphate <=> D-fructofuranose 1-phosphate(2-)  (intracellular)
   Genes: MWE_0250

4. L-Fuculose-1-phosphate lactaldehyde-lyase (MNXR2194_i), EC 4.1.2.17
   (S)-lactaldehyde + glycerone phosphate <=> L-fuculose 1-phosphate(2-)  (intracellular)
   Genes: MWE_0160

5. D-Fructose-1,6-bisphosphate 1-phosphohydrolase (MNXR39683_i), EC 3.1.3.11
   H2O + D-fructofuranose 1,6-bisphosphate(4-) <=> beta-D-fructofuranose 6-phosphate(2-) + phosphate  (intracellular)
   Genes: MWE_1745

6. ATP:D-fructose-6-phosphate 1-phosphotransferase (MNXR39694_i), EC 2.7.1.11
   H(+) + D-fructofuranose 1,6-bisphosphate(4-) + ADP <=> ATP + beta-D-fructofuranose 6-phosphate(2-)  (intracellular)
   Genes: MWE_1745

7. diphosphate:D-fructose-6-phosphate 1-phosphotransferase (MNXR39690_i), EC 2.7.1.90
   H(+) + D-fructofuranose 1,6-bisphosphate(4-) + phosphate <=> diphosphate(3-) + beta-D-fructofuranose 6-phosphate(2-)  (intracellular)
   Genes: MWE_1745

8. D-mannose 6-phosphate 1,6-phosphomutase (MNXR4351_i), EC 5.4.2.8
   alpha-D-mannose 1-phosphate(2-) <=> D-mannopyranose 6-phosphate(2-)  (intracellular)
   Genes: MWE_1485

9. GDP-L-fucose:NADP+ 4-oxidoreductase (3,5-epimerizing) (MNXR2597_i), EC 1.1.1.271
   H(+) + GDP-4-dehydro-6-deoxy-alpha-D-mannose(2-) + NADPH <=> GDP-beta-L-fucose(2-) + NADP(+)  (intracellular)
   Genes: MWE_1553

10. GDP-mannose 4,6-hydro-lyase (GDP-4-dehydro-6-deoxy-D-mannose-forming) (MNXR2783_i), EC 4.2.1.47
   H2O + GDP-4-dehydro-6-deoxy-alpha-D-mannose(2-) <=> GDP-alpha-D-mannose  (intracellular)
   Genes: MWE_1554